A KEGG organism pathway
Organism: Polynucleobacter sp. KF022 (Prokaryotes > Bacteria > Betaproteobacteria > Polynucleobacter)
The steps and any description are KEGG's general ones. This genome's genes are matched to them by orthology.
Only part of this genome's gene assignments is listed here.

Reactions
  Crotonoyl-CoA => (S)-3-Hydroxybutanoyl-CoA. (S)-3-Hydroxybutanoyl-CoA <=> Crotonoyl-CoA + H2O (R03026, EC 4.2.1.17). Catalysed by enoyl-CoA hydratase: paaF (PKF022_01530).
  3-Hydroxyaminophenol <=> Aminohydroquinone (R06988, EC 5.4.4.3). Catalysed by 3-(hydroxyamino)phenol mutase: glnA (PKF022_07570).
  3-Hydroxyaminophenol <=> 4-Aminocatechol (R09284, EC 5.4.4.3). Catalysed by 3-(hydroxyamino)phenol mutase: glnA.

This pathway is Aminobenzoate degradation - Polynucleobacter sp. KF022.
KEGG pathway polk00627
Class: Metabolism > Xenobiotics biodegradation and metabolism
